ferulate and sinapate biosynthesis in an organism or community that the file does not name
Subsystem of R_gnavus (DriesClose/Validation-PaRMMoSaHN), a genome-scale metabolic model of an organism or community that the file does not name. It holds 4 reactions and 1 gene.

1. Coniferyl aldehyde:NAD oxidoreductase (rxn03970_c0), EC 1.2.1.68
   H2O + NAD + Ferulaldehyde -> 2 H+ + NADH + Ferulate  (cytosol)
   Genes: BPNJPA_14555

2. Coniferyl aldehyde:NADP oxidoreductase (rxn03971_c0), EC 1.2.1.68
   H2O + NADP + Ferulaldehyde -> 2 H+ + NADPH + Ferulate  (cytosol)
   Genes: BPNJPA_14555

3. sinapoyl aldehyde:NAD oxidoreductase (rxn05142_c0), EC 1.2.1.68
   H2O + NAD + Sinapaldehyde -> 2 H+ + NADH + Sinapate  (cytosol)
   Genes: BPNJPA_14555

4. sinapoyl aldehyde:NADP oxidoreductase (rxn05143_c0), EC 1.2.1.68
   H2O + NADP + Sinapaldehyde <-> 2 H+ + NADPH + Sinapate  (cytosol)
   Genes: BPNJPA_14555